Benzoate degradation in Bifidobacterium animalis subsp. lactis Bi-07
Subsystem of Path2Models BMID000000142303, a genome-scale metabolic model of Bifidobacterium animalis subsp. lactis Bi-07. It holds 2 reactions and 2 genes.
The model assigns no subsystems; reactions are grouped by the KEGG pathway of their KEGG reaction, so a group may be only a fragment of its pathway. Arrows are two-way because the pipeline did not curate directions.

1. 4-Carboxymuconolactone carboxy-lyase, EC 4.1.1.44
   H(+) + 2-(carboxylatomethyl)-5-oxo-2,5-dihydro-2-furoate(2-) <=> CO(2) + 5-oxo-4,5-dihydro-2-furylacetate  (intracellular)
   Genes: W91_0113

2. acetaldehyde:NAD+ oxidoreductase (CoA-acetylating), EC 1.2.1.10
   H(+) + NADH(2-) + acetyl-CoA(4-) <=> CoA + acetaldehyde + NAD(+)  (intracellular)
   Genes: W91_0394